One subsystem of Lactobacillus rhamnosus R0011 (Tjmoutinho/Lactobacillus), a genome-scale metabolic model of Lacticaseibacillus rhamnosus R0011: 52 reactions and 39 genes.
The model file names no subsystems; reactions are grouped by the subsystem or pathway that their identifiers have in BiGG, VMH, KEGG or MetaCyc, so a group may be only a fragment of its pathway.

1. ATP phosphohydrolase (protein-secreting), EC 3.6.1.15, 3.6.1.3, 3.6.1.5
   H2O + ATP => ADP + Phosphate + H+  (cytosol)
   Genes: 880592_._5_._peg_._1087 or 880592_._5_._peg_._2462

2. guanosine-3',5'-bis(diphosphate) 3'-diphosphohydrolase, EC 3.1.7.2
   H2O + Guanosine 3',5'-bis(diphosphate) => PPi + GDP  (cytosol)
   Genes: 880592_._5_._peg_._661

3. ATP:AMP phosphotransferase, EC 2.7.4.3
   ATP + AMP + H+ <=> 2 ADP  (cytosol)
   Genes: 880592_._5_._peg_._2340

4. 2'-Deoxyguanosine 5'-triphosphate:oxydized-thioredoxin 2'-oxidoreductase, EC 1.17.4.2
   GTP + trdrd => H2O + dGTP + trdox  (cytosol)
   Genes: 880592_._5_._peg_._1517

5. ATP:dGDP phosphotransferase, EC 2.7.4.6
   ATP + dGDP <=> ADP + dGTP  (cytosol)
   Genes: 880592_._5_._peg_._2057

6. ATP:deoxyguanosine 5'-phosphotransferase, EC 2.7.1.113
   ATP + Deoxyguanosine <=> ADP + H+ + dGMP  (cytosol)
   Genes: (880592_._5_._peg_._334 and 880592_._5_._peg_._334) or 880592_._5_._peg_._334

7. ATP:(d)GMP phosphotransferase, EC 2.7.4.12, 2.7.4.8
   ATP + H+ + dGMP <=> ADP + dGDP  (cytosol)
   Genes: 880592_._5_._peg_._766 or 880592_._5_._peg_._766

8. 5-phosphoribosylamine:diphosphate phospho-alpha-D-ribosyltransferase (glutamate-amidating), EC 2.4.2.14
   H2O + L-Glutamine + PRPP => PPi + L-Glutamate + H+ + 5-Phosphoribosylamine  (cytosol)
   Genes: 880592_._5_._peg_._896 or 880592_._5_._peg_._1469

9. 5-Phospho-D-ribosylamine:glycine ligase (ADP-forming), EC 6.3.4.13
   ATP + Glycine + 5-Phosphoribosylamine => ADP + Phosphate + H+ + GAR  (cytosol)
   Genes: 880592_._5_._peg_._892

10. 10-Formyltetrahydrofolate:5'-phosphoribosylglycinamide formyltransferase, EC 2.1.2.2
   10-Formyltetrahydrofolate + GAR <=> H+ + Tetrahydrofolate + N-Formyl-GAR  (cytosol)
   Genes: 880592_._5_._peg_._894 or 880592_._5_._peg_._894

11. 10-Formyltetrahydrofolate:5'-phosphoribosyl-5-amino-4-imidazolecarboxamide formyltransferase, EC 2.1.2.3
   10-Formyltetrahydrofolate + AICAR <=> Tetrahydrofolate + FAICAR  (cytosol)
   Genes: 880592_._5_._peg_._893 and 880592_._5_._peg_._893

12. IMP 1,2-hydrolase (decyclizing), EC 2.1.2.3, 3.5.4.10
   H2O + IMP <=> FAICAR  (cytosol)
   Genes: 880592_._5_._peg_._893 and 880592_._5_._peg_._893

13. 5'-Phosphoribosylformylglycinamide:L-glutamine amido-ligase (ADP-forming), EC 6.3.5.3
   H2O + ATP + L-Glutamine + N-Formyl-GAR => ADP + Phosphate + L-Glutamate + H+ + 5'-Phosphoribosylformylglycinamidine  (cytosol)
   Genes: 880592_._5_._peg_._897 and 880592_._5_._peg_._898 and 880592_._5_._peg_._899

14. 2-(Formamido)-N1-(5-phosphoribosyl)acetamidine cyclo-ligase (ADP-forming), EC 6.3.3.1
   ATP + 5'-Phosphoribosylformylglycinamidine <=> ADP + Phosphate + H+ + AIR  (cytosol)
   Genes: 880592_._5_._peg_._895 or 880592_._5_._peg_._895

15. ATP:GDP phosphotransferase, EC 2.7.4.6
   ATP + GDP <=> ADP + GTP  (cytosol)
   Genes: 880592_._5_._peg_._2057

16. guanosine:phosphate alpha-D-ribosyltransferase, EC 2.4.2.1, 2.4.2.15
   Phosphate + Guanosine <=> Guanine + Ribose 1-phosphate  (cytosol)
   Genes: 880592_._5_._peg_._1680

17. GMP:diphosphate 5-phospho-alpha-D-ribosyltransferase, EC 2.4.2.22, 2.4.2.7, 2.4.2.8
   PRPP + Guanine => PPi + H+ + GMP  (cytosol)
   Genes: 880592_._5_._peg_._976

18. inosine-5'-phosphate:NADP+ oxidoreductase (aminating), EC 1.6.6.8, 1.7.1.7
   NADPH + 2 H+ + GMP => NADP + NH3 + IMP  (cytosol)
   Genes: 880592_._5_._peg_._34

19. IMP:L-aspartate ligase (GDP-forming), EC 6.3.4.4
   GTP + L-Aspartate + IMP => Phosphate + GDP + 2 H+ + Adenylosuccinate  (cytosol)
   Genes: 880592_._5_._peg_._1509

20. N6-(1,2-dicarboxyethyl)AMP AMP-lyase (fumarate-forming), EC 4.3.2.2
   Adenylosuccinate <=> AMP + Fumarate  (cytosol)
   Genes: 880592_._5_._peg_._242 or 880592_._5_._peg_._242

21. 1-(5'-Phosphoribosyl)-5-amino-4-(N-succinocarboxamide)-imidazole AMP-lyase, EC 4.3.2.2
   SAICAR <=> H+ + Fumarate + AICAR  (cytosol)
   Genes: 880592_._5_._peg_._242 or 880592_._5_._peg_._242

22. IMP:NAD+ oxidoreductase, EC 1.1.1.205
   H2O + NAD + IMP <=> NADH + H+ + XMP  (cytosol)
   Genes: 880592_._5_._peg_._1616

23. ATP:GMP phosphotransferase, EC 2.7.4.8
   ATP + H+ + GMP <=> ADP + GDP  (cytosol)
   Genes: 880592_._5_._peg_._766 or 880592_._5_._peg_._766

24. Deoxyguanosine:orthophosphate ribosyltransferase, EC 2.4.2.1, 2.4.2.4
   Phosphate + Deoxyguanosine <=> Guanine + deoxyribose-1-phosphate  (cytosol)
   Genes: 880592_._5_._peg_._1680

25. Guanine aminohydrolase, EC 3.5.4.3
   H2O + H+ + Guanine => NH3 + XAN  (cytosol)
   Genes: 880592_._5_._peg_._257 or 880592_._5_._peg_._2711

26. XMP:pyrophosphate phosphoribosyltransferase, EC 2.4.2.22, 2.4.2.8
   PRPP + XAN => PPi + H+ + XMP  (cytosol)
   Genes: 880592_._5_._peg_._976 or 880592_._5_._peg_._239

27. Xanthosine:orthophosphate ribosyltransferase, EC 2.4.2.-, 2.4.2.1
   Phosphate + Xanthosine <=> XAN + Ribose 1-phosphate  (cytosol)
   Genes: 880592_._5_._peg_._1680

28. inosine:phosphate alpha-D-ribosyltransferase, EC 2.4.2.1, 2.4.2.15
   Phosphate + Inosine <=> HYXN + Ribose 1-phosphate  (cytosol)
   Genes: 880592_._5_._peg_._1680

29. IMP:diphosphate phospho-D-ribosyltransferase, EC 2.4.2.8
   PRPP + HYXN => PPi + H+ + IMP  (cytosol)
   Genes: 880592_._5_._peg_._976

30. Deoxyinosine:orthophosphate ribosyltransferase, EC 2.4.2.1, 2.4.2.4
   Phosphate + Deoxyinosine <=> HYXN + deoxyribose-1-phosphate  (cytosol)
   Genes: 880592_._5_._peg_._1680

31. Deoxyadenosine:orthophosphate ribosyltransferase, EC 2.4.2.1
   Phosphate + Deoxyadenosine <=> Adenine + deoxyribose-1-phosphate  (cytosol)
   Genes: 880592_._5_._peg_._1680

32. AMP:diphosphate phospho-D-ribosyltransferase, EC 2.4.2.7, 2.4.2.8
   PRPP + Adenine => PPi + AMP + H+  (cytosol)
   Genes: 880592_._5_._peg_._688

33. Adenosine:phosphate alpha-D-ribosyltransferase, EC 2.4.2.1
   Phosphate + Adenosine <=> Adenine + Ribose 1-phosphate  (cytosol)
   Genes: 880592_._5_._peg_._1680

34. urate-3-ribonucleoside:phosphate D-ribosyltransferase, EC 2.4.2.16
   Phosphate + Urate-3-ribonucleoside <=> Urate + Ribose 1-phosphate  (cytosol)
   Genes: 880592_._5_._peg_._2710

35. 1-(5-Phosphoribosyl)-5-amino-4-carboxyimidazole:L-aspartate ligase (ADP-forming), EC 6.3.2.6
   ATP + L-Aspartate + 5'-Phosphoribosyl-4-carboxy-5-aminoimidazole => ADP + Phosphate + H+ + SAICAR  (cytosol)
   Genes: 880592_._5_._peg_._900 or 880592_._5_._peg_._895

36. ATP:IDP phosphotransferase, EC 2.7.4.6
   ATP + IDP <=> ADP + ITP  (cytosol)
   Genes: 880592_._5_._peg_._2057

37. ADPribose ribophosphohydrolase, EC 3.6.1.-, 3.6.1.13, 3.6.1.21
   H2O + ADPribose => AMP + 2 H+ + ribose-5-phosphate  (cytosol)
   Genes: 880592_._5_._peg_._413 or 880592_._5_._peg_._568

38. ATP:deoxyadenosine 5'-phosphotransferase, EC 2.7.1.76
   ATP + Deoxyadenosine <=> ADP + H+ + dAMP  (cytosol)
   Genes: 880592_._5_._peg_._334 and 880592_._5_._peg_._334

39. ATP:dAMP phosphotransferase, EC 2.7.4.11, 2.7.4.3
   ATP + H+ + dAMP <=> ADP + dADP  (cytosol)
   Genes: 880592_._5_._peg_._2340

40. ATP:dADP phosphotransferase, EC 2.7.4.6
   ATP + dADP <=> ADP + dATP  (cytosol)
   Genes: 880592_._5_._peg_._2057

41. 2'-Deoxyadenosine 5'-diphosphate:oxidized-thioredoxin 2'-oxidoreductase, EC 1.17.4.1
   ADP + trdrd => H2O + dADP + trdox  (cytosol)
   Genes: 880592_._5_._peg_._2067 and 880592_._5_._peg_._595 and 880592_._5_._peg_._596

42. ATP:GTP 3'-diphosphotransferase, EC 2.7.6.5
   ATP + GTP <=> AMP + 2 H+ + Guanosine 5'-triphosphate,3'-diphosphate  (cytosol)
   Genes: 880592_._5_._peg_._661 or 880592_._5_._peg_._25

43. ATP diphosphate-lyase (cyclizing; 3',5'-cyclic-AMP-forming), EC 4.6.1.1
   ATP => PPi + H+ + cAMP  (cytosol)
   Genes: 880592_._5_._peg_._24 or 880592_._5_._peg_._24

44. 2',3'-Cyclic AMP 3'-nucleotidohydrolase, EC 3.1.4.16
   H2O + 2',3'-Cyclic AMP => H+ + 3'-AMP  (cytosol)
   Genes: 880592_._5_._peg_._487

45. 2',3'-Cyclic GMP 3'-nucleotidohydrolase, EC 3.1.4.16
   H2O + 2',3'-Cyclic GMP => H+ + Gp  (cytosol)
   Genes: 880592_._5_._peg_._487

46. ATP:adenosine 5'-phosphotransferase, EC 2.7.1.20, 2.7.1.74
   ATP + Adenosine <=> ADP + AMP + H+  (cytosol)
   Genes: 880592_._5_._peg_._845

47. 2'-Deoxyguanosine 5'-diphosphate:oxidized-thioredoxin 2'-oxidoreductase, EC 1.17.4.1
   GDP + trdrd => H2O + dGDP + trdox  (cytosol)
   Genes: 880592_._5_._peg_._2067 and 880592_._5_._peg_._595 and 880592_._5_._peg_._596

48. 5-Hydroxyisourate amidohydrolase, EC 3.5.2.17
   H2O + 5-Hydroxyisourate => H+ + 5-Hydroxy-2-oxo-4-ureido-2,5-dihydro-1H-imidazole-5-carboxylate  (cytosol)
   Genes: 880592_._5_._peg_._579

49. rxn04457
   5-Hydroxy-2-oxo-4-ureido-2,5-dihydro-1H-imidazole-5-carboxylate => CO2 + (R)-Allantoin  (cytosol)

50. Deoxyadenosine aminohydrolase, EC 3.5.4.4
   H2O + H+ + Deoxyadenosine => NH3 + Deoxyinosine  (cytosol)
   Genes: 880592_._5_._peg_._2711

51. Adenosine aminohydrolase, EC 3.5.4.4
   H2O + H+ + Adenosine => NH3 + Inosine  (cytosol)
   Genes: 880592_._5_._peg_._2711

52. 2'-Deoxyadenosine 5'-triphosphate:oxydized-thioredoxin 2'-oxidoreductase, EC 1.17.4.2
   ATP + trdrd => H2O + dATP + trdox  (cytosol)
   Genes: 880592_._5_._peg_._1517

Subsystem: Purine metabolism